A KEGG organism pathway
Organism: Marivivens sp. LCG002 (Prokaryotes > Bacteria > Alphaproteobacteria > Marivivens) (part 4 of 7)
Genes are placed on KEGG's reference pathway by orthology. The organism may not use every step.

Reaction sequence 58 (genes listed for only part of it):
2. Phenylacetyl-CoA <=> 2-(1,2-Epoxy-1,2-dihydrophenyl)acetyl-CoA. Phenylacetyl-CoA + Oxygen + NADPH + H+ <=> 2-(1,2-Epoxy-1,2-dihydrophenyl)acetyl-CoA + H2O + NADP+ (R09838, EC 1.14.13.149). Catalysed by ring-1,2-phenylacetyl-CoA epoxidase subunit PaaA: paaA (QQG91_01890); ring-1,2-phenylacetyl-CoA epoxidase subunit PaaB: paaB (QQG91_01895); ring-1,2-phenylacetyl-CoA epoxidase subunit PaaC: paaC (QQG91_01900); ring-1,2-phenylacetyl-CoA epoxidase subunit PaaD: paaD (QQG91_01905); ring-1,2-phenylacetyl-CoA epoxidase subunit PaaE: QQG91_01910.
3. 2-(1,2-Epoxy-1,2-dihydrophenyl)acetyl-CoA <=> 2-Oxepin-2(3H)-ylideneacetyl-CoA (R09837, EC 5.3.3.18). Catalysed by 2-(1,2-epoxy-1,2-dihydrophenyl)acetyl-CoA isomerase: paaG (QQG91_01930), QQG91_05555.
4. 2-Oxepin-2(3H)-ylideneacetyl-CoA <=> 3-Oxo-5,6-dehydrosuberyl-CoA semialdehyde. 2-Oxepin-2(3H)-ylideneacetyl-CoA + H2O <=> 3-Oxo-5,6-dehydrosuberyl-CoA semialdehyde (R09836, EC 3.3.2.12). Catalysed by oxepin-CoA hydrolase / 3-oxo-5,6-dehydrosuberyl-CoA semialdehyde dehydrogenase: paaZ (QQG91_01935).
5. 3-Oxo-5,6-dehydrosuberyl-CoA semialdehyde <=> 3-Oxo-5,6-dehydrosuberyl-CoA. 3-Oxo-5,6-dehydrosuberyl-CoA semialdehyde + NADP+ + H2O <=> 3-Oxo-5,6-dehydrosuberyl-CoA + NADPH + H+ (R09820, EC 1.2.1.91). Catalysed by oxepin-CoA hydrolase / 3-oxo-5,6-dehydrosuberyl-CoA semialdehyde dehydrogenase: paaZ.
6. 3-Oxo-5,6-dehydrosuberyl-CoA <=> 5-Carboxy-2-pentenoyl-CoA. 3-Oxo-5,6-dehydrosuberyl-CoA + CoA <=> 5-Carboxy-2-pentenoyl-CoA + Acetyl-CoA (R09839, EC 2.3.1.223). Catalysed by 2-(1,2-epoxy-1,2-dihydrophenyl)acetyl-CoA isomerase: paaG, QQG91_05555.
7. 5-Carboxy-2-pentenoyl-CoA <=> (3S)-3-Hydroxyadipyl-CoA. 5-Carboxy-2-pentenoyl-CoA + H2O <=> (3S)-3-Hydroxyadipyl-CoA (R06942, EC 4.2.1.17). Catalysed by 3-hydroxyacyl-CoA dehydrogenase / enoyl-CoA hydratase / 3-hydroxybutyryl-CoA epimerase: QQG91_03255.
8. (3S)-3-Hydroxyadipyl-CoA <=> 3-Oxoadipyl-CoA. (3S)-3-Hydroxyadipyl-CoA + NAD+ <=> 3-Oxoadipyl-CoA + NADH + H+ (R06941, EC 1.1.1.157, 1.1.1.35). Catalysed by 3-hydroxybutyryl-CoA dehydrogenase: QQG91_01025; 3-hydroxyacyl-CoA dehydrogenase / enoyl-CoA hydratase / 3-hydroxybutyryl-CoA epimerase: QQG91_03255.
9. 3-Oxoadipyl-CoA <=> Succinyl-CoA. Reaction R00829. No gene is listed for this step.

Reaction sequence 59 (genes listed for only part of it):
1. Glycine <=> L-Serine. Reaction R00945 (glyA), as in step 1 of reaction sequence 22.
2. L-Serine <=> Hydroxypyruvate. L-Serine + Glyoxylate <=> Hydroxypyruvate + Glycine (R00588, EC 2.6.1.45). Catalysed by alanine-glyoxylate transaminase / serine-glyoxylate transaminase / serine-pyruvate transaminase: QQG91_10305.
3. Hydroxypyruvate <=> D-Glycerate. D-Glycerate + NAD+ <=> Hydroxypyruvate + NADH + H+ (R01388, EC 1.1.1.26). Catalysed by glyoxylate reductase: QQG91_04340.
4. D-Glycerate <=> 2-Phospho-D-glycerate. D-Glycerate + ATP <=> 2-Phospho-D-glycerate + ADP (R08572, EC 2.7.1.165). Catalysed by glycerate 2-kinase: QQG91_07880.
5. 2-Phospho-D-glycerate <=> Phosphoenolpyruvate. Reaction R00658 (eno), as in step 2 of reaction sequence 9.
6. Phosphoenolpyruvate <=> Oxaloacetate. Reaction R00345. No gene is listed for this step.
7. Oxaloacetate <=> (S)-Malate. Reaction R00342 (mdh), as in step 10 of reaction sequence 4.
8. (S)-Malate <=> L-Malyl-CoA. Reaction R01256. No gene is listed for this step.
9. L-Malyl-CoA <=> Glyoxylate. Reaction R00473 (QQG91_12775), as in step 10 of reaction sequence 2.
10. Glyoxylate <=> Glycine. Reaction R00588 (QQG91_10305), as in step 2 of reaction sequence 59.

Reaction sequence 60 (genes listed for only part of it):
1. L-Aspartate <=> 4-Phospho-L-aspartate. Reaction R00480 (QQG91_01385), as in step 1 of reaction sequence 7.
2. 4-Phospho-L-aspartate <=> L-Aspartate 4-semialdehyde. Reaction R02291 (QQG91_00360), as in step 2 of reaction sequence 7.
3. L-Aspartate 4-semialdehyde <=> L-Homoserine. L-Homoserine + NAD+ <=> L-Aspartate 4-semialdehyde + NADH + H+ (R01773, EC 1.1.1.3). Catalysed by homoserine dehydrogenase: QQG91_03715. Alternatively: L-Homoserine + NADP+ <=> L-Aspartate 4-semialdehyde + NADPH + H+ (R01775, EC 1.1.1.3). Catalysed by homoserine dehydrogenase: QQG91_03715.
4. L-Homoserine <=> O-Succinyl-L-homoserine. Succinyl-CoA + L-Homoserine <=> CoA + O-Succinyl-L-homoserine (R01777, EC 2.3.1.46). Catalysed by homoserine O-succinyltransferase/O-acetyltransferase: metA (QQG91_06825).
5. O-Succinyl-L-homoserine <=> L-Cystathionine. Reaction R03260. No gene is listed for this step.
6. From the product of step 3: L-Homoserine <=> O-Phospho-L-homoserine. Reaction R01771. No gene is listed for this step.
7. O-Phospho-L-homoserine <=> L-Cystathionine. Reaction R13363. No gene is listed for this step.
8. L-Cystathionine <=> L-Homocysteine. L-Cystathionine + H2O <=> L-Homocysteine + Ammonia + Pyruvate (R01286, EC 4.4.1.13). Catalysed by cysteine-S-conjugate beta-lyase: QQG91_00855.
9. L-Homocysteine <=> L-Methionine. 5-Methyltetrahydrofolate + L-Homocysteine <=> Tetrahydrofolate + L-Methionine (R00946, EC 2.1.1.13). Catalysed by 5-methyltetrahydrofolate--homocysteine methyltransferase: bmt (QQG91_05825), QQG91_06110.

Reaction sequence 61:
1. L-Glutamine <=> Carbamoyl phosphate. 2 ATP + L-Glutamine + HCO3- + H2O <=> 2 ADP + Orthophosphate + L-Glutamate + Carbamoyl phosphate (R00575, EC 6.3.5.5). Catalysed by carbamoyl-phosphate synthase large subunit: carB (QQG91_02710); carbamoyl-phosphate synthase small subunit: carA (QQG91_09335).
2. Carbamoyl phosphate <=> N-Carbamoyl-L-aspartate. Carbamoyl phosphate + L-Aspartate <=> Orthophosphate + N-Carbamoyl-L-aspartate (R01397, EC 2.1.3.2). Catalysed by aspartate carbamoyltransferase catalytic subunit: QQG91_12860.
3. N-Carbamoyl-L-aspartate <=> (S)-Dihydroorotate. (S)-Dihydroorotate + H2O <=> N-Carbamoyl-L-aspartate (R01993, EC 3.5.2.3). Catalysed by dihydroorotase: pyrC (QQG91_04670), pyrC (QQG91_12865).
4. (S)-Dihydroorotate <=> Orotate. (S)-Dihydroorotate + Quinone <=> Orotate + Hydroquinone (R01868, EC 1.3.5.2). Catalysed by dihydroorotate dehydrogenase: QQG91_03310.
5. Orotate + 5-Phospho-alpha-D-ribose 1-diphosphate <=> Orotidine 5'-phosphate. Orotidine 5'-phosphate + Diphosphate <=> Orotate + 5-Phospho-alpha-D-ribose 1-diphosphate (R01870, EC 2.4.2.10). Catalysed by orotate phosphoribosyltransferase: QQG91_04665.
6. Orotidine 5'-phosphate <=> UMP. Orotidine 5'-phosphate <=> UMP + CO2 (R00965, EC 4.1.1.23). Catalysed by orotidine-5'-phosphate decarboxylase: pyrF (QQG91_13160).

Reaction sequence 62:
1. UDP <=> dUDP. Reaction R02018 (QQG91_05220, QQG91_10760), as in step 7 of reaction sequence 56.
2. dUDP <=> dUTP. Reaction R02331 (ndk), as in step 8 of reaction sequence 56.
3. dUTP <=> dUMP. dUTP + H2O <=> dUMP + Diphosphate (R02100, EC 3.6.1.23). Catalysed by dUTP diphosphatase: dut (QQG91_04345).
4. dUMP <=> dTMP. dUMP + 5,10-Methylenetetrahydrofolate <=> Dihydrofolate + dTMP (R02101, EC 2.1.1.45). Catalysed by thymidylate synthase: QQG91_09745.
5. dTMP <=> dTDP. ATP + dTMP <=> ADP + dTDP (R02094, EC 2.7.4.9). Catalysed by dTMP kinase: tmk (QQG91_09245).
6. dTDP <=> dTTP. ATP + dTDP <=> ADP + dTTP (R02093, EC 2.7.4.6). Catalysed by nucleoside-diphosphate kinase: ndk.

Reaction sequence 63 (genes listed for only part of it):
1. Chorismate <=> 4-Hydroxybenzoate. Reaction R01302. No gene is listed for this step.
2. 4-Hydroxybenzoate + all-trans-Polyprenyl diphosphate <=> 4-Hydroxy-3-polyprenylbenzoate. all-trans-Polyprenyl diphosphate + 4-Hydroxybenzoate <=> 4-Hydroxy-3-polyprenylbenzoate + Diphosphate (R05000, EC 2.5.1.39). Catalysed by 4-hydroxybenzoate polyprenyltransferase: ubiA (QQG91_12890).
3. 4-Hydroxy-3-polyprenylbenzoate <=> 2-Polyprenylphenol. Reaction R04985. No gene is listed for this step.
4. 2-Polyprenylphenol <=> 2-Polyprenyl-6-hydroxyphenol. Reaction R08768. No gene is listed for this step.
5. 2-Polyprenyl-6-hydroxyphenol <=> 2-Polyprenyl-6-methoxyphenol. 2-Polyprenyl-6-hydroxyphenol + S-Adenosyl-L-methionine <=> 2-Polyprenyl-6-methoxyphenol + S-Adenosyl-L-homocysteine (R08769, EC 2.1.1.222). Catalysed by 2-polyprenyl-6-hydroxyphenyl methylase / 3-demethylubiquinone-9 3-methyltransferase: ubiG (QQG91_14010).
6. 2-Polyprenyl-6-methoxyphenol <=> 2-Methoxy-6-all-trans-polyprenyl-1,4-benzoquinol. 2-Polyprenyl-6-methoxyphenol + Oxygen <=> 2-Methoxy-6-all-trans-polyprenyl-1,4-benzoquinol + H2O (R12658, EC 1.14.13.-). Catalysed by 2-octaprenyl-6-methoxyphenol hydroxylase: QQG91_09355, QQG91_13405.
7. 2-Methoxy-6-all-trans-polyprenyl-1,4-benzoquinol <=> 5-Methoxy-2-methyl-3-(all-trans-polyprenyl)benzene-1,4-diol. S-Adenosyl-L-methionine + 2-Methoxy-6-all-trans-polyprenyl-1,4-benzoquinol <=> S-Adenosyl-L-homocysteine + 5-Methoxy-2-methyl-3-(all-trans-polyprenyl)benzene-1,4-diol (R09737, EC 2.1.1.201). Catalysed by demethylmenaquinone methyltransferase / 2-methoxy-6-polyprenyl-1,4-benzoquinol methylase: ubiE (QQG91_14495).
8. 5-Methoxy-2-methyl-3-(all-trans-polyprenyl)benzene-1,4-diol <=> 3-Demethylubiquinol. Reaction R12067. No gene is listed for this step.
9. 3-Demethylubiquinol <=> Ubiquinol. S-Adenosyl-L-methionine + 3-Demethylubiquinol <=> S-Adenosyl-L-homocysteine + Ubiquinol (R12657, EC 2.1.1.64). Catalysed by 2-polyprenyl-6-hydroxyphenyl methylase / 3-demethylubiquinone-9 3-methyltransferase: ubiG.

Reaction sequence 64 (genes listed for only part of it):
1. D-Erythrose 4-phosphate <=> 4-Phospho-D-erythronate. Reaction R01825. No gene is listed for this step.
2. 4-Phospho-D-erythronate <=> 2-Oxo-3-hydroxy-4-phosphobutanoate. Reaction R04210. No gene is listed for this step.
3. 2-Oxo-3-hydroxy-4-phosphobutanoate <=> O-Phospho-4-hydroxy-L-threonine. O-Phospho-4-hydroxy-L-threonine + 2-Oxoglutarate <=> 2-Oxo-3-hydroxy-4-phosphobutanoate + L-Glutamate (R05085, EC 2.6.1.52). Catalysed by phosphoserine aminotransferase: QQG91_00270.
4. O-Phospho-4-hydroxy-L-threonine <=> 2-Amino-3-oxo-4-phosphonooxybutyrate. O-Phospho-4-hydroxy-L-threonine + NAD+ <=> 2-Amino-3-oxo-4-phosphonooxybutyrate + NADH + H+ (R05681, EC 1.1.1.262). Catalysed by 4-hydroxythreonine-4-phosphate dehydrogenase: pdxA (QQG91_05450).
5. 2-Amino-3-oxo-4-phosphonooxybutyrate <=> 3-Amino-2-oxopropyl phosphate. 2-Amino-3-oxo-4-phosphonooxybutyrate <=> 3-Amino-2-oxopropyl phosphate + CO2 (R07406, EC 1.1.1.262). Catalysed by 4-hydroxythreonine-4-phosphate dehydrogenase: pdxA.
6. 3-Amino-2-oxopropyl phosphate <=> Pyridoxine phosphate. 3-Amino-2-oxopropyl phosphate + 1-Deoxy-D-xylulose 5-phosphate <=> Pyridoxine phosphate + Orthophosphate + 2 H2O (R05838, EC 2.6.99.2). Catalysed by pyridoxine 5-phosphate synthase: QQG91_00940.
7. Pyridoxine phosphate <=> Pyridoxal phosphate. Pyridoxine phosphate + Oxygen <=> Hydrogen peroxide + Pyridoxal phosphate (R00278, EC 1.4.3.5). Catalysed by pyridoxamine 5'-phosphate oxidase: pdxH (QQG91_05195).

Reaction sequence 65 (genes listed for only part of it):
1. Betaine <=> N,N-Dimethylglycine. Reaction R13016. No gene is listed for this step.
2. N,N-Dimethylglycine <=> Sarcosine. N,N-Dimethylglycine + Tetrahydrofolate + Electron-transferring flavoprotein <=> Sarcosine + 5,10-Methylenetetrahydrofolate + Reduced electron-transferring flavoprotein (R01565, EC 1.5.8.4). Catalysed by dimethylglycine dehydrogenase: QQG91_10850.
3. Sarcosine <=> Glycine. Sarcosine + H2O + Oxygen <=> Glycine + Formaldehyde + Hydrogen peroxide (R00610, EC 1.5.3.1). Catalysed by sarcosine oxidase, subunit alpha: QQG91_07805; sarcosine oxidase, subunit beta: QQG91_07815; sarcosine oxidase, subunit delta: QQG91_07810; sarcosine oxidase, subunit gamma: QQG91_07800. Alternatively: Sarcosine + Tetrahydrofolate + Oxygen <=> Glycine + 5,10-Methylenetetrahydrofolate + Hydrogen peroxide (R12967, EC 1.5.3.24). Catalysed by sarcosine oxidase, subunit alpha: QQG91_07805; sarcosine oxidase, subunit beta: QQG91_07815; sarcosine oxidase, subunit delta: QQG91_07810; sarcosine oxidase, subunit gamma: QQG91_07800.
4. Glycine <=> L-Serine. Reaction R00945 (glyA), as in step 1 of reaction sequence 22.
5. L-Serine <=> Pyruvate. L-Serine <=> Pyruvate + Ammonia (R00220, EC 4.3.1.17). Catalysed by L-serine dehydratase: QQG91_03950.

Reaction sequence 66 (genes listed for only part of it):
1. L-Tyrosine <=> 3-(4-Hydroxyphenyl)pyruvate. L-Tyrosine + 2-Oxoglutarate <=> 3-(4-Hydroxyphenyl)pyruvate + L-Glutamate (R00734, EC 2.6.1.1, 2.6.1.57, 2.6.1.9). Catalysed by aspartate aminotransferase: QQG91_09785; histidinol-phosphate aminotransferase: QQG91_10300, hisC; aromatic-amino-acid transaminase: QQG91_00635.
2. 3-(4-Hydroxyphenyl)pyruvate <=> Homogentisate. Reaction R02521. No gene is listed for this step.
3. Homogentisate <=> 4-Maleylacetoacetate. Homogentisate + Oxygen <=> 4-Maleylacetoacetate (R02519, EC 1.13.11.5). Catalysed by homogentisate 1,2-dioxygenase: hmgA (QQG91_14365).
4. 4-Maleylacetoacetate <=> 4-Fumarylacetoacetate (R03181, EC 5.2.1.2). Catalysed by maleylacetoacetate isomerase: maiA (QQG91_01960).
5. 4-Fumarylacetoacetate <=> Acetoacetate + Fumarate. Acetoacetate + Fumarate <=> 4-Fumarylacetoacetate + H2O (R01364, EC 3.7.1.2). Catalysed by fumarylacetoacetase: fahA (QQG91_14370).

Reaction sequence 67 (genes listed for only part of it):
1. D-Galactonate <=> 2-Dehydro-3-deoxy-D-galactonate. Reaction R03033. No gene is listed for this step.
2. 2-Dehydro-3-deoxy-D-galactonate <=> 2-Dehydro-3-deoxy-6-phospho-D-galactonate. ATP + 2-Dehydro-3-deoxy-D-galactonate <=> ADP + 2-Dehydro-3-deoxy-6-phospho-D-galactonate (R03387, EC 2.7.1.58). Catalysed by 2-dehydro-3-deoxygalactonokinase: QQG91_05715.
3. 2-Dehydro-3-deoxy-6-phospho-D-galactonate <=> D-Glyceraldehyde 3-phosphate. 2-Dehydro-3-deoxy-6-phospho-D-galactonate <=> Pyruvate + D-Glyceraldehyde 3-phosphate (R01064, EC 4.1.2.21). Catalysed by 2-dehydro-3-deoxyphosphogalactonate aldolase: QQG91_05710.
4. D-Glyceraldehyde 3-phosphate <=> 3-Phospho-D-glyceroyl phosphate. Reaction R01061 (gap), as in step 5 of reaction sequence 9.
5. 3-Phospho-D-glyceroyl phosphate <=> 3-Phospho-D-glycerate. Reaction R01512 (QQG91_07435), as in step 4 of reaction sequence 9.

Reaction sequence 68 (genes listed for only part of it):
1. UDP-N-acetyl-alpha-D-glucosamine <=> UDP-N-acetyl-2-amino-2-deoxy-D-glucuronate. UDP-N-acetyl-alpha-D-glucosamine + 2 NAD+ + H2O <=> UDP-N-acetyl-2-amino-2-deoxy-D-glucuronate + 2 NADH + 2 H+ (R00421, EC 1.1.1.136). Catalysed by UDP-N-acetyl-D-glucosamine dehydrogenase: QQG91_02890.
2. UDP-N-acetyl-2-amino-2-deoxy-D-glucuronate <=> UDP-2-acetamido-2-deoxy-alpha-D-ribo-hex-3-uluronate. UDP-N-acetyl-2-amino-2-deoxy-D-glucuronate + NAD+ <=> UDP-2-acetamido-2-deoxy-alpha-D-ribo-hex-3-uluronate + NADH + H+ (R10140, EC 1.1.1.335). Catalysed by UDP-N-acetyl-2-amino-2-deoxyglucuronate dehydrogenase: QQG91_02895.
3. UDP-2-acetamido-2-deoxy-alpha-D-ribo-hex-3-uluronate <=> UDP-2-acetamido-3-amino-2,3-dideoxy-alpha-D-glucuronate. UDP-2-acetamido-2-deoxy-alpha-D-ribo-hex-3-uluronate + L-Glutamate <=> UDP-2-acetamido-3-amino-2,3-dideoxy-alpha-D-glucuronate + 2-Oxoglutarate (R10141, EC 2.6.1.98). Catalysed by UDP-2-acetamido-2-deoxy-ribo-hexuluronate aminotransferase: QQG91_02905.
4. UDP-2-acetamido-3-amino-2,3-dideoxy-alpha-D-glucuronate <=> UDP-2,3-diacetamido-2,3-dideoxy-alpha-D-glucuronate. Acetyl-CoA + UDP-2-acetamido-3-amino-2,3-dideoxy-alpha-D-glucuronate <=> CoA + UDP-2,3-diacetamido-2,3-dideoxy-alpha-D-glucuronate (R10100, EC 2.3.1.201). Catalysed by UDP-2-acetamido-3-amino-2,3-dideoxy-glucuronate N-acetyltransferase: QQG91_02900.
5. UDP-2,3-diacetamido-2,3-dideoxy-alpha-D-glucuronate <=> UDP-2,3-diacetamido-2,3-dideoxy-alpha-D-mannuronate. Reaction R09600. No gene is listed for this step.

Reaction sequence 69 (genes listed for only part of it):
1. L-Methionine <=> S-Adenosyl-L-methionine. Orthophosphate + Diphosphate + S-Adenosyl-L-methionine <=> ATP + L-Methionine + H2O (R00177, EC 2.5.1.6). Catalysed by S-adenosylmethionine synthetase: metK (QQG91_01685), metK (QQG91_02970).
2. S-Adenosyl-L-methionine <=> S-Adenosyl-L-homocysteine. S-Adenosyl-L-methionine + DNA cytosine <=> S-Adenosyl-L-homocysteine + 5-Methylcytosine in DNA (R04858, EC 2.1.1.37). Catalysed by DNA (cytosine-5)-methyltransferase 1: dcm (QQG91_11435).
3. S-Adenosyl-L-homocysteine <=> L-Homocysteine. S-Adenosyl-L-homocysteine + H2O <=> Adenosine + L-Homocysteine (R00192, EC 3.13.2.1). Catalysed by adenosylhomocysteinase: ahcY (QQG91_02975), ahcY (QQG91_14285).
4. L-Serine + L-Homocysteine <=> L-Cystathionine. Reaction R01290. No gene is listed for this step.

Reaction sequence 70 (genes listed for only part of it):
1. L-Valine <=> 3-Methyl-2-oxobutanoic acid. Reaction R01214 (QQG91_05275, QQG91_13735), as in step 5 of reaction sequence 5.
2. 3-Methyl-2-oxobutanoic acid <=> 2-Dehydropantoate. 5,10-Methylenetetrahydrofolate + 3-Methyl-2-oxobutanoic acid + H2O <=> Tetrahydrofolate + 2-Dehydropantoate (R01226, EC 2.1.2.11). Catalysed by 3-methyl-2-oxobutanoate hydroxymethyltransferase: panB (QQG91_10840), QQG91_14865.
3. 2-Dehydropantoate <=> (R)-Pantoate. Reaction R02472. No gene is listed for this step.
4. New starting compound: L-Aspartate <=> beta-Alanine. Reaction R00489. No gene is listed for this step.
5. (R)-Pantoate + beta-Alanine <=> Pantothenate. ATP + (R)-Pantoate + beta-Alanine <=> AMP + Diphosphate + Pantothenate (R02473, EC 6.3.2.1). Catalysed by pantoate--beta-alanine ligase: panC (QQG91_10845).

Reaction sequence 71 (genes listed for only part of it):
1. Pyruvate <=> (R)-2-Methylmalate. Reaction R07399. No gene is listed for this step.
2. (R)-2-Methylmalate <=> 2-Methylmaleate. (R)-2-Methylmalate <=> 2-Methylmaleate + H2O (R03896, EC 4.2.1.35). Catalysed by 3-isopropylmalate/(R)-2-methylmalate dehydratase large subunit: leuC; 3-isopropylmalate/(R)-2-methylmalate dehydratase small subunit: leuD.
3. 2-Methylmaleate <=> D-erythro-3-Methylmalate. 2-Methylmaleate + H2O <=> D-erythro-3-Methylmalate (R03898, EC 4.2.1.35). Catalysed by 3-isopropylmalate/(R)-2-methylmalate dehydratase large subunit: leuC; 3-isopropylmalate/(R)-2-methylmalate dehydratase small subunit: leuD.
4. D-erythro-3-Methylmalate <=> 2-Oxobutanoate. 2-Oxobutanoate + CO2 + NADH + H+ <=> D-erythro-3-Methylmalate + NAD+ (R00994, EC 1.1.1.85). Catalysed by 3-isopropylmalate dehydrogenase: leuB, QQG91_08915.

Reaction sequence 72 (genes listed for only part of it):
1. Ectoine <=> N(alpha)-Acetyl-L-2,4-diaminobutyrate. Ectoine + H2O <=> N(alpha)-Acetyl-L-2,4-diaminobutyrate (R09800, EC 3.5.4.44). Catalysed by ectoine hydrolase: doeA (QQG91_11380).
2. N(alpha)-Acetyl-L-2,4-diaminobutyrate <=> L-2,4-Diaminobutanoate. N(alpha)-Acetyl-L-2,4-diaminobutyrate + H2O <=> L-2,4-Diaminobutanoate + Acetate (R09801, EC 3.5.1.125). Catalysed by N2-acetyl-L-2,4-diaminobutanoate deacetylase: doeB (QQG91_11375).
3. L-2,4-Diaminobutanoate <=> L-Aspartate 4-semialdehyde. L-Glutamate + L-Aspartate 4-semialdehyde <=> 2-Oxoglutarate + L-2,4-Diaminobutanoate (R06977, EC 2.6.1.76). Catalysed by L-2,4-diaminobutyrate transaminase: QQG91_11370.
4. L-Aspartate 4-semialdehyde <=> L-Aspartate. Reaction R09805. No gene is listed for this step.

Reaction sequence 73 (genes listed for only part of it):
1. S,S-Dimethyl-beta-propiothetin <=> 3-(Methylthio)propanoate. Reaction R10333. No gene is listed for this step.
2. 3-(Methylthio)propanoate <=> 3-(Methylthio)propanoyl-CoA. ATP + 3-(Methylthio)propanoate + CoA <=> AMP + Diphosphate + 3-(Methylthio)propanoyl-CoA (R10820, EC 6.2.1.44). Catalysed by 3-(methylthio)propionyl---CoA ligase: QQG91_01570, QQG91_09030.
3. 3-(Methylthio)propanoyl-CoA <=> 3-(Methylthio)acryloyl-CoA. 3-(Methylthio)propanoyl-CoA + Acceptor <=> 3-(Methylthio)acryloyl-CoA + Reduced acceptor (R11130, EC 1.3.99.41). Catalysed by 3-(methylsulfanyl)propanoyl-CoA dehydrogenase: QQG91_03275, QQG91_12910, QQG91_14780.
4. 3-(Methylthio)acryloyl-CoA <=> Methanethiol + Acetaldehyde. 3-(Methylthio)acryloyl-CoA + 2 H2O <=> Acetaldehyde + Methanethiol + CoA + CO2 (R10936, EC 4.2.1.155). Catalysed by (methylthio)acryloyl-CoA hydratase: QQG91_01990, dmdD (QQG91_14785).

Reaction sequence 74 (genes listed for only part of it):
1. 1,6-Anhydro-N-acetyl-beta-muramate <=> N-Acetylmuramic acid 6-phosphate. ATP + 1,6-Anhydro-N-acetyl-beta-muramate + H2O <=> ADP + N-Acetylmuramic acid 6-phosphate (R12755, EC 2.7.1.170). Catalysed by anhydro-N-acetylmuramic acid kinase: QQG91_05920.
2. N-Acetylmuramic acid 6-phosphate <=> N-Acetylmuramate. Reaction R11785. No gene is listed for this step.
3. N-Acetylmuramate <=> N-Acetylmuramic acid alpha-1-phosphate. N-Acetylmuramate + ATP <=> N-Acetylmuramic acid alpha-1-phosphate + ADP (R11024, EC 2.7.1.221). Catalysed by N-acetylmuramate 1-kinase: QQG91_14250.
4. N-Acetylmuramic acid alpha-1-phosphate <=> UDP-N-acetylmuramate. N-Acetylmuramic acid alpha-1-phosphate + UTP <=> UDP-N-acetylmuramate + Diphosphate (R11025, EC 2.7.7.99). Catalysed by N-acetyl-alpha-D-muramate 1-phosphate uridylyltransferase: QQG91_14245.

Further reactions:
- trans-Hexadec-2-enoyl-CoA <=> (S)-3-Hydroxyhexadecanoyl-CoA. (S)-3-Hydroxyhexadecanoyl-CoA <=> trans-Hexadec-2-enoyl-CoA + H2O (R04738, EC 4.2.1.17). Catalysed by 3-hydroxyacyl-CoA dehydrogenase / enoyl-CoA hydratase / 3-hydroxybutyryl-CoA epimerase: QQG91_03255.
- (S)-3-Hydroxyhexadecanoyl-CoA <=> 3-Oxopalmitoyl-CoA. (S)-3-Hydroxyhexadecanoyl-CoA + NAD+ <=> 3-Oxopalmitoyl-CoA + NADH + H+ (R04737, EC 1.1.1.35). Catalysed by 3-hydroxyacyl-CoA dehydrogenase / enoyl-CoA hydratase / 3-hydroxybutyryl-CoA epimerase: QQG91_03255; 3-hydroxyacyl-CoA dehydrogenase: QQG91_02065.
- trans-Tetradec-2-enoyl-CoA <=> (S)-3-Hydroxytetradecanoyl-CoA. (S)-3-Hydroxytetradecanoyl-CoA <=> trans-Tetradec-2-enoyl-CoA + H2O (R04740, EC 4.2.1.17). Catalysed by 3-hydroxyacyl-CoA dehydrogenase / enoyl-CoA hydratase / 3-hydroxybutyryl-CoA epimerase: QQG91_03255.
- (S)-3-Hydroxytetradecanoyl-CoA <=> 3-Oxotetradecanoyl-CoA. (S)-3-Hydroxytetradecanoyl-CoA + NAD+ <=> 3-Oxotetradecanoyl-CoA + NADH (R04739, EC 1.1.1.35). Catalysed by 3-hydroxyacyl-CoA dehydrogenase / enoyl-CoA hydratase / 3-hydroxybutyryl-CoA epimerase: QQG91_03255; 3-hydroxyacyl-CoA dehydrogenase: QQG91_02065.
- 2-trans-Dodecenoyl-CoA <=> (S)-3-Hydroxydodecanoyl-CoA. (S)-3-Hydroxydodecanoyl-CoA <=> 2-trans-Dodecenoyl-CoA + H2O (R04170, EC 4.2.1.17). Catalysed by 3-hydroxyacyl-CoA dehydrogenase / enoyl-CoA hydratase / 3-hydroxybutyryl-CoA epimerase: QQG91_03255.
- (S)-3-Hydroxydodecanoyl-CoA <=> 3-Oxododecanoyl-CoA. (S)-3-Hydroxydodecanoyl-CoA + NAD+ <=> 3-Oxododecanoyl-CoA + NADH + H+ (R04741, EC 1.1.1.35). Catalysed by 3-hydroxyacyl-CoA dehydrogenase / enoyl-CoA hydratase / 3-hydroxybutyryl-CoA epimerase: QQG91_03255; 3-hydroxyacyl-CoA dehydrogenase: QQG91_02065.
- trans-Dec-2-enoyl-CoA <=> (S)-Hydroxydecanoyl-CoA. (S)-Hydroxydecanoyl-CoA <=> trans-Dec-2-enoyl-CoA + H2O (R04744, EC 4.2.1.17). Catalysed by 3-hydroxyacyl-CoA dehydrogenase / enoyl-CoA hydratase / 3-hydroxybutyryl-CoA epimerase: QQG91_03255.
- (S)-Hydroxydecanoyl-CoA <=> 3-Oxodecanoyl-CoA. (S)-Hydroxydecanoyl-CoA + NAD+ <=> 3-Oxodecanoyl-CoA + NADH + H+ (R04743, EC 1.1.1.35). Catalysed by 3-hydroxyacyl-CoA dehydrogenase: QQG91_02065.
- trans-Oct-2-enoyl-CoA <=> (S)-3-Hydroxyoctanoyl-CoA. (S)-3-Hydroxyoctanoyl-CoA <=> trans-Oct-2-enoyl-CoA + H2O (R04746, EC 4.2.1.17). Catalysed by 3-hydroxyacyl-CoA dehydrogenase / enoyl-CoA hydratase / 3-hydroxybutyryl-CoA epimerase: QQG91_03255.
- (S)-3-Hydroxyoctanoyl-CoA <=> 3-Oxooctanoyl-CoA. (S)-3-Hydroxyoctanoyl-CoA + NAD+ <=> 3-Oxooctanoyl-CoA + NADH + H+ (R04745, EC 1.1.1.35). Catalysed by 3-hydroxyacyl-CoA dehydrogenase / enoyl-CoA hydratase / 3-hydroxybutyryl-CoA epimerase: QQG91_03255; 3-hydroxyacyl-CoA dehydrogenase: QQG91_02065.
- trans-Hex-2-enoyl-CoA <=> (S)-Hydroxyhexanoyl-CoA. (S)-Hydroxyhexanoyl-CoA <=> trans-Hex-2-enoyl-CoA + H2O (R04749, EC 4.2.1.17). Catalysed by 3-hydroxyacyl-CoA dehydrogenase / enoyl-CoA hydratase / 3-hydroxybutyryl-CoA epimerase: QQG91_03255.
- (S)-Hydroxyhexanoyl-CoA <=> 3-Oxohexanoyl-CoA. (S)-Hydroxyhexanoyl-CoA + NAD+ <=> 3-Oxohexanoyl-CoA + NADH + H+ (R04748, EC 1.1.1.35). Catalysed by 3-hydroxyacyl-CoA dehydrogenase / enoyl-CoA hydratase / 3-hydroxybutyryl-CoA epimerase: QQG91_03255; 3-hydroxyacyl-CoA dehydrogenase: QQG91_02065.
- 3-Oxohexanoyl-CoA <=> Butanoyl-CoA + Acetyl-CoA. Acetyl-CoA + Butanoyl-CoA <=> CoA + 3-Oxohexanoyl-CoA (R01177, EC 2.3.1.9). Catalysed by acetyl-CoA C-acetyltransferase: QQG91_03080, QQG91_03260, QQG91_13000.
- Crotonoyl-CoA <=> (S)-3-Hydroxybutanoyl-CoA. (S)-3-Hydroxybutanoyl-CoA <=> Crotonoyl-CoA + H2O (R03026, EC 4.2.1.150, 4.2.1.17). Catalysed by short-chain-enoyl-CoA hydratase: QQG91_14505; 3-hydroxyacyl-CoA dehydrogenase / enoyl-CoA hydratase / 3-hydroxybutyryl-CoA epimerase: QQG91_03255.
- (S)-3-Hydroxybutanoyl-CoA <=> Acetoacetyl-CoA. (S)-3-Hydroxybutanoyl-CoA + NAD+ <=> Acetoacetyl-CoA + NADH + H+ (R01975, EC 1.1.1.35). Catalysed by 3-hydroxyacyl-CoA dehydrogenase / enoyl-CoA hydratase / 3-hydroxybutyryl-CoA epimerase: QQG91_03255; 3-hydroxyacyl-CoA dehydrogenase: QQG91_02065.
- 3-Hydroxypropionyl-CoA <=> Propenoyl-CoA. 3-Hydroxypropionyl-CoA <=> Propenoyl-CoA + H2O (R03045, EC 4.2.1.17). Catalysed by 3-hydroxyacyl-CoA dehydrogenase / enoyl-CoA hydratase / 3-hydroxybutyryl-CoA epimerase: QQG91_03255.
- Propenoyl-CoA <=> Propanoyl-CoA. Propanoyl-CoA + NADP+ <=> Propenoyl-CoA + NADPH + H+ (R00919, EC 1.3.1.-). Catalysed by acrylyl-CoA reductase (NADPH): QQG91_14380.
- (3S)-Citramalyl-CoA <=> Acetyl-CoA + Pyruvate (R00237, EC 4.1.3.25). Catalysed by malyl-CoA/(S)-citramalyl-CoA lyase: QQG91_12775.
- Pyruvate <=> Oxaloacetate. ATP + Pyruvate + HCO3- <=> ADP + Orthophosphate + Oxaloacetate (R00344, EC 6.4.1.1). Catalysed by pyruvate carboxylase: QQG91_04100.
- 2-Oxoglutarate <=> L-Glutamate. L-Glutamate + NADP+ + H2O <=> 2-Oxoglutarate + Ammonia + NADPH + H+ (R00248, EC 1.4.1.13). Catalysed by glutamate synthase (NADPH) large chain: gltB (QQG91_13765); glutamate synthase (NADPH) small chain: QQG91_13775.
- 5'-Methylthioadenosine <=> S-Methyl-5-thio-D-ribose 1-phosphate. 5'-Methylthioadenosine + Orthophosphate <=> Adenine + S-Methyl-5-thio-D-ribose 1-phosphate (R01402, EC 2.4.2.28). Catalysed by 5'-methylthioadenosine phosphorylase: QQG91_11555; purine-nucleoside/S-methyl-5'-thioadenosine phosphorylase / adenosine deaminase: pgeF.
- 4-Methylthio-2-oxobutanoic acid <=> L-Methionine. 4-Methylthio-2-oxobutanoic acid + L-Glutamate <=> L-Methionine + 2-Oxoglutarate (R07396, EC 2.6.1.57). Catalysed by aromatic-amino-acid transaminase: QQG91_00635.
- Phosphoenolpyruvate <=> Pyruvate. ATP + Pyruvate <=> ADP + Phosphoenolpyruvate (R00200, EC 2.7.1.40). Catalysed by pyruvate kinase: pyk (QQG91_12745).
- 5-Methylphenazine-1-carboxylate <=> Pyocyanine. 5-Methylphenazine-1-carboxylate + NADH + Oxygen <=> Pyocyanine + NAD+ + CO2 + H2O (R11346, EC 1.14.13.218). Catalysed by 5-methylphenazine-1-carboxylate 1-monooxygenase: QQG91_04890.
- 5-Oxopentanoate <=> Glutarate. 5-Oxopentanoate + NAD+ + H2O <=> Glutarate + NADH + H+ (R02401, EC 1.2.1.20). Catalysed by succinate-semialdehyde dehydrogenase / glutarate-semialdehyde dehydrogenase: QQG91_01495.
- Glutaryl-CoA <=> Crotonoyl-CoA. Glutaryl-CoA + Electron-transferring flavoprotein <=> Crotonoyl-CoA + Reduced electron-transferring flavoprotein + CO2 (R02488, EC 1.3.8.6). Catalysed by glutaryl-CoA dehydrogenase: QQG91_01350.
- L-Pipecolate <=> (S)-2,3,4,5-Tetrahydropyridine-2-carboxylate. (S)-2,3,4,5-Tetrahydropyridine-2-carboxylate <=> L-Pipecolate (R08414). Catalysed by L-pipecolate oxidase: QQG91_05280.
- N6-(L-1,3-Dicarboxypropyl)-L-lysine <=> L-Lysine. N6-(L-1,3-Dicarboxypropyl)-L-lysine + NAD+ + H2O <=> L-Lysine + 2-Oxoglutarate + NADH + H+ (R00715, EC 1.5.1.7). Catalysed by saccharopine dehydrogenase (NAD+, L-lysine forming): QQG91_05260.
- 2-Phosphoglycolate <=> Glycolate. 2-Phosphoglycolate + H2O <=> Glycolate + Orthophosphate (R01334, EC 3.1.3.18). Catalysed by phosphoglycolate phosphatase: QQG91_01320, QQG91_03410, QQG91_04410, gph (QQG91_05350).
- Glycolate + Oxygen <=> Glyoxylate + Hydrogen peroxide (R00475, EC 1.1.3.15). Catalysed by glycolate dehydrogenase FAD-linked subunit: QQG91_01460; glycolate dehydrogenase FAD-binding subunit: QQG91_01455; glycolate dehydrogenase iron-sulfur subunit: glcF (QQG91_01450).
- Glyoxylate + L-Glutamate <=> 2-Oxoglutarate + Glycine. Glycine + 2-Oxoglutarate <=> Glyoxylate + L-Glutamate (R00372, EC 2.6.1.44). Catalysed by alanine-glyoxylate transaminase / serine-glyoxylate transaminase / serine-pyruvate transaminase: QQG91_10305.
- Glyoxylate <=> Glycine. L-Alanine + Glyoxylate <=> Pyruvate + Glycine (R00369, EC 2.6.1.44). Catalysed by alanine-glyoxylate transaminase / serine-glyoxylate transaminase / serine-pyruvate transaminase: QQG91_10305.
- 4-Amino-5-hydroxymethyl-2-methylpyrimidine diphosphate + 2-(2-Carboxy-4-methylthiazol-5-yl)ethyl phosphate <=> Thiamin monophosphate. 4-Amino-5-hydroxymethyl-2-methylpyrimidine diphosphate + 2-(2-Carboxy-4-methylthiazol-5-yl)ethyl phosphate <=> Thiamin monophosphate + Diphosphate + CO2 (R10712, EC 2.5.1.3). Catalysed by thiamine-phosphate pyrophosphorylase: QQG91_06480.
- Demethylmenaquinol <=> Menaquinol. Demethylmenaquinol + S-Adenosyl-L-methionine <=> Menaquinol + S-Adenosyl-L-homocysteine (R09736, EC 2.1.1.163). Catalysed by demethylmenaquinone methyltransferase / 2-methoxy-6-polyprenyl-1,4-benzoquinol methylase: ubiE.
- Xylitol <=> D-Xylulose. Xylitol + NAD+ <=> D-Xylulose + NADH + H+ (R01896, EC 1.1.1.9). Catalysed by D-xylulose reductase: QQG91_07960.
- D-Xylulose <=> D-Xylulose 5-phosphate. ATP + D-Xylulose <=> ADP + D-Xylulose 5-phosphate (R01639, EC 2.7.1.17). Catalysed by xylulokinase: xylB (QQG91_00880).
- trans-Cinnamate <=> cis-3-(3-Carboxyethenyl)-3,5-cyclohexadiene-1,2-diol. trans-Cinnamate + Oxygen + NADH + H+ <=> cis-3-(3-Carboxyethenyl)-3,5-cyclohexadiene-1,2-diol + NAD+ (R06783, EC 1.14.12.19). Catalysed by 3-phenylpropionate/trans-cinnamate dioxygenase ferredoxin reductase component: QQG91_00570; 3-phenylpropionate/trans-cinnamate dioxygenase ferredoxin component: QQG91_03195, QQG91_14855.
- trans-3-Hydroxycinnamate <=> trans-2,3-Dihydroxycinnamate. trans-3-Hydroxycinnamate + Oxygen + NADH + H+ <=> trans-2,3-Dihydroxycinnamate + H2O + NAD+ (R06787, EC 1.14.13.127). Catalysed by 3-(3-hydroxy-phenyl)propionate hydroxylase: QQG91_08015, QQG91_14355.
- 3,4-Dihydroxy-L-phenylalanine <=> 4,5-seco-Dopa. 3,4-Dihydroxy-L-phenylalanine + Oxygen <=> 4,5-seco-Dopa (R08836, EC 1.13.11.-). Catalysed by 4,5-DOPA dioxygenase extradiol: ygiD (QQG91_09920).
- Coproporphyrin III <=> Fe-coproporphyrin III. Fe-coproporphyrin III + 2 H+ <=> Coproporphyrin III + Fe2+ (R11329, EC 4.99.1.9). Catalysed by protoporphyrin/coproporphyrin ferrochelatase: hemH.

Name of this pathway: Metabolic pathways - Marivivens sp. LCG002
KEGG pathway malc01100
